KBase model GCF_001262715.1: Transport
Organism: Spiroplasma turonicum
35 reactions and 18 genes.
The model file names no subsystems; reactions are grouped by the subsystem or pathway that their identifiers have in BiGG, VMH, KEGG or MetaCyc, so a group may be only a fragment of its pathway.

- H2O [cytosol] + ATP [cytosol] + Pb [cytosol] -> ADP [cytosol] + Phosphate [cytosol] + H+ [cytosol] + Pb [extracellular space]. Lead (Pb+2) ABC transporter, encoded by STURON_RS02340 and STURON_RS03475.
- H2O [cytosol] + ATP [cytosol] + L-alanylglycine [extracellular space] -> ADP [cytosol] + Phosphate [cytosol] + H+ [cytosol] + L-alanylglycine [cytosol]. oligopeptide-transporting ATPase (EC 3.6.3.23, 3.A.1.5.-), encoded by (STURON_RS01335 and STURON_RS02375 and STURON_RS02915) or (STURON_RS01325 and STURON_RS02365 and STURON_RS02925) or (STURON_RS02370 and STURON_RS01330 and STURON_RS02920) or (STURON_RS01340 and STURON_RS02380).
- H2O [cytosol] + ATP [cytosol] + ala-L-Thr-L [extracellular space] -> ADP [cytosol] + Phosphate [cytosol] + H+ [cytosol] + ala-L-Thr-L [cytosol]. Dipeptide transport via ABC system (ala-thr) (EC 3.A.1.5.-), encoded by (STURON_RS01335 and STURON_RS02375 and STURON_RS02915) or (STURON_RS01325 and STURON_RS02365 and STURON_RS02925) or (STURON_RS02370 and STURON_RS01330 and STURON_RS02920) or (STURON_RS01340 and STURON_RS02380).
- H2O [cytosol] + ATP [cytosol] + ala-L-glu-L [extracellular space] -> ADP [cytosol] + Phosphate [cytosol] + H+ [cytosol] + ala-L-glu-L [cytosol]. Dipeptide transport via ABC system (ala-glu) (EC 3.A.1.5.-), encoded by (STURON_RS01335 and STURON_RS02375 and STURON_RS02915) or (STURON_RS01325 and STURON_RS02365 and STURON_RS02925) or (STURON_RS02370 and STURON_RS01330 and STURON_RS02920) or (STURON_RS01340 and STURON_RS02380).
- Phosphoenolpyruvate [cytosol] + Salicin [extracellular space] <-> Pyruvate [cytosol] + Salicin-6P [cytosol]. salicin transport via PEP:Pyr PTS, encoded by STURON_RS00525.
- H2O [cytosol] + ATP [cytosol] + Cys-Gly [extracellular space] -> ADP [cytosol] + Phosphate [cytosol] + H+ [cytosol] + Cys-Gly [cytosol]. oligopeptide-transporting ATPase (EC 3.6.3.23, 3.A.1.5.-), encoded by (STURON_RS01335 and STURON_RS02375 and STURON_RS02915) or (STURON_RS01325 and STURON_RS02365 and STURON_RS02925) or (STURON_RS01330 and STURON_RS02370 and STURON_RS02920) or (STURON_RS01340 and STURON_RS02380).
- H2O [cytosol] + ATP [cytosol] + Gly-Met [extracellular space] -> ADP [cytosol] + Phosphate [cytosol] + H+ [cytosol] + Gly-Met [cytosol]. oligopeptide-transporting ATPase (EC 3.6.3.23, 3.A.1.5.-), encoded by (STURON_RS01335 and STURON_RS02375 and STURON_RS02915) or (STURON_RS01325 and STURON_RS02365 and STURON_RS02925) or (STURON_RS01330 and STURON_RS02920 and STURON_RS02370) or (STURON_RS01340 and STURON_RS02380).
- H2O [cytosol] + ATP [cytosol] + ala-L-asp-L [extracellular space] -> ADP [cytosol] + Phosphate [cytosol] + H+ [cytosol] + ala-L-asp-L [cytosol]. oligopeptide-transporting ATPase (EC 3.6.3.23, 3.A.1.5.-), encoded by (STURON_RS01335 and STURON_RS02375 and STURON_RS02915) or (STURON_RS01325 and STURON_RS02365 and STURON_RS02925) or (STURON_RS01330 and STURON_RS02920 and STURON_RS02370) or (STURON_RS01340 and STURON_RS02380).
- H2O [cytosol] + ATP [cytosol] + Gly-Phe [extracellular space] -> ADP [cytosol] + Phosphate [cytosol] + H+ [cytosol] + Gly-Phe [cytosol]. Gly-Phe ABC transporters (EC 3.A.1.5.-), encoded by (STURON_RS01335 and STURON_RS02375 and STURON_RS02915) or (STURON_RS01325 and STURON_RS02365 and STURON_RS02925) or (STURON_RS01330 and STURON_RS02370 and STURON_RS02920) or (STURON_RS01340 and STURON_RS02380).
- H2O [cytosol] + ATP [cytosol] + Gly-Cys [extracellular space] -> ADP [cytosol] + Phosphate [cytosol] + H+ [cytosol] + Gly-Cys [cytosol]. Gly-Cys ABC transporters (EC 3.A.1.5.-), encoded by (STURON_RS01335 and STURON_RS02375 and STURON_RS02915) or (STURON_RS01325 and STURON_RS02365 and STURON_RS02925) or (STURON_RS01330 and STURON_RS02370 and STURON_RS02920) or (STURON_RS01340 and STURON_RS02380).
- H2O [cytosol] + ATP [cytosol] + Gly-Gln [extracellular space] -> ADP [cytosol] + Phosphate [cytosol] + H+ [cytosol] + Gly-Gln [cytosol]. oligopeptide-transporting ATPase (EC 3.6.3.23, 3.A.1.5.-), encoded by (STURON_RS01335 and STURON_RS02375 and STURON_RS02915) or (STURON_RS01325 and STURON_RS02365 and STURON_RS02925) or (STURON_RS01330 and STURON_RS02370 and STURON_RS02920) or (STURON_RS01340 and STURON_RS02380).
- H2O [cytosol] + ATP [cytosol] + Mg [extracellular space] -> ADP [cytosol] + Phosphate [cytosol] + H+ [cytosol] + Mg [cytosol]. Mg2+-importing ATPase (EC 3.6.3.2, 7.2.2.m), no gene assigned.
- H2O [cytosol] + ATP [cytosol] + Thyminose [extracellular space] -> ADP [cytosol] + Phosphate [cytosol] + H+ [cytosol] + Thyminose [cytosol]. monosaccharide-transporting ATPase (EC 3.6.3.17), encoded by STURON_RS02160 and STURON_RS03645.
- H2O [cytosol] + ATP [cytosol] + Gly-Tyr [extracellular space] -> ADP [cytosol] + Phosphate [cytosol] + H+ [cytosol] + Gly-Tyr [cytosol]. Gly-Try ABC transporters (EC 3.A.1.5.-), encoded by (STURON_RS01335 and STURON_RS02375 and STURON_RS02915) or (STURON_RS01325 and STURON_RS02365 and STURON_RS02925) or (STURON_RS02370 and STURON_RS01330 and STURON_RS02920) or (STURON_RS01340 and STURON_RS02380).
- H2O [cytosol] + ATP [cytosol] + Ala-Leu [extracellular space] -> ADP [cytosol] + Phosphate [cytosol] + H+ [cytosol] + Ala-Leu [cytosol]. oligopeptide-transporting ATPase (EC 3.6.3.23, 3.A.1.5.-), encoded by (STURON_RS01335 and STURON_RS02375 and STURON_RS02915) or (STURON_RS01325 and STURON_RS02365 and STURON_RS02925) or (STURON_RS01330 and STURON_RS02920 and STURON_RS02370) or (STURON_RS01340 and STURON_RS02380).
- H2O [cytosol] + ATP [cytosol] + gly-asp-L [extracellular space] -> ADP [cytosol] + Phosphate [cytosol] + H+ [cytosol] + gly-asp-L [cytosol]. oligopeptide-transporting ATPase (EC 3.6.3.23), encoded by (STURON_RS01335 and STURON_RS02375 and STURON_RS02915) or (STURON_RS01325 and STURON_RS02365 and STURON_RS02925) or (STURON_RS01330 and STURON_RS02920 and STURON_RS02370) or (STURON_RS01340 and STURON_RS02380).
- H+ [extracellular space] + HYXN [extracellular space] <-> H+ [cytosol] + HYXN [cytosol]. Hypoxanthine ion-coupled transport, encoded by STURON_RS00735.
- H2O [cytosol] + ATP [cytosol] + gly-pro-L [extracellular space] -> ADP [cytosol] + Phosphate [cytosol] + H+ [cytosol] + gly-pro-L [cytosol]. Dipeptide transport via ABC system (gly-pro-L) (EC 3.A.1.5.-), encoded by (STURON_RS01335 and STURON_RS02375 and STURON_RS02915) or (STURON_RS01325 and STURON_RS02365 and STURON_RS02925) or (STURON_RS01330 and STURON_RS02370 and STURON_RS02920) or (STURON_RS01340 and STURON_RS02380).
- H2O [cytosol] + ATP [cytosol] + D-Ribose [cytosol] -> ADP [cytosol] + Phosphate [cytosol] + H+ [cytosol] + D-Ribose [extracellular space]. D-ribose transport out via ABC system (EC 3.A.1.2.-), encoded by STURON_RS02160 and STURON_RS03645.
- H2O [cytosol] + ATP [cytosol] + Gly-Leu [extracellular space] -> ADP [cytosol] + Phosphate [cytosol] + H+ [cytosol] + Gly-Leu [cytosol]. Gly-Leu ABC transporters (EC 3.A.1.5.-), encoded by (STURON_RS01335 and STURON_RS02375 and STURON_RS02915) or (STURON_RS01325 and STURON_RS02365 and STURON_RS02925) or (STURON_RS01330 and STURON_RS02920 and STURON_RS02370) or (STURON_RS01340 and STURON_RS02380).
- O2 [extracellular space] <-> O2 [cytosol]. O2 transport via diffusion, no gene assigned.
- H2O [cytosol] + ATP [cytosol] + gly-glu-L [extracellular space] -> ADP [cytosol] + Phosphate [cytosol] + H+ [cytosol] + gly-glu-L [cytosol]. Dipeptide transport via ABC system (gly-glu), encoded by (STURON_RS01335 and STURON_RS02375 and STURON_RS02915) or (STURON_RS01325 and STURON_RS02365 and STURON_RS02925) or (STURON_RS01330 and STURON_RS02370 and STURON_RS02920) or (STURON_RS01340 and STURON_RS02380).
- H2O [cytosol] + ATP [cytosol] + Ala-Gln [extracellular space] -> ADP [cytosol] + Phosphate [cytosol] + H+ [cytosol] + Ala-Gln [cytosol]. oligopeptide-transporting ATPase (EC 3.6.3.23, 3.A.1.5.-), encoded by (STURON_RS01335 and STURON_RS02375 and STURON_RS02915) or (STURON_RS01325 and STURON_RS02365 and STURON_RS02925) or (STURON_RS01330 and STURON_RS02370 and STURON_RS02920) or (STURON_RS01340 and STURON_RS02380).
- H+ [extracellular space] + Uracil [extracellular space] <-> H+ [cytosol] + Uracil [cytosol]. Uracil permease (EC 2.A.40.-.-), encoded by STURON_RS00640.
- H2O [cytosol] + ATP [cytosol] + met-L-ala-L [extracellular space] -> ADP [cytosol] + Phosphate [cytosol] + H+ [cytosol] + met-L-ala-L [cytosol]. Dipeptide transport via ABC system (met-ala) (EC 3.A.1.5.-), encoded by (STURON_RS01335 and STURON_RS02375 and STURON_RS02915) or (STURON_RS01325 and STURON_RS02365 and STURON_RS02925) or (STURON_RS02370 and STURON_RS01330 and STURON_RS02920) or (STURON_RS01340 and STURON_RS02380).
- H2O [cytosol] + ATP [cytosol] + gly-asn-L [extracellular space] -> ADP [cytosol] + Phosphate [cytosol] + H+ [cytosol] + gly-asn-L [cytosol]. Dipeptide transport via ABC system (gly-asn) (EC 3.A.1.5.-), encoded by (STURON_RS01335 and STURON_RS02375 and STURON_RS02915) or (STURON_RS01325 and STURON_RS02365 and STURON_RS02925) or (STURON_RS01330 and STURON_RS02370 and STURON_RS02920) or (STURON_RS01340 and STURON_RS02380).
- H2O [cytosol] + ATP [cytosol] + Ala-His [extracellular space] -> ADP [cytosol] + Phosphate [cytosol] + H+ [cytosol] + Ala-His [cytosol]. oligopeptide-transporting ATPase (EC 3.6.3.23, 3.A.1.5.-), encoded by (STURON_RS01335 and STURON_RS02375 and STURON_RS02915) or (STURON_RS01325 and STURON_RS02365 and STURON_RS02925) or (STURON_RS01330 and STURON_RS02370 and STURON_RS02920) or (STURON_RS01340 and STURON_RS02380).
- CO2 [extracellular space] <-> CO2 [cytosol]. CO2 transporter via diffusion, no gene assigned.
- Co2+ [extracellular space] -> Co2+ [cytosol]. cobalt transport in/out via permease (no H+), no gene assigned.
- Sulfate [extracellular space] + H+ [extracellular space] -> Sulfate [cytosol] + H+ [cytosol]. sulfate transport in via proton symport (EC 2.A.53.-.-), no gene assigned.
- NH3 [extracellular space] + K+ [cytosol] -> NH3 [cytosol] + K+ [extracellular space]. ammonium transport out via K+ antiport, no gene assigned.
- Cl- [extracellular space] -> Cl- [cytosol]. chlorideion transport out via diffusion, no gene assigned.
- Zn2+ [extracellular space] + H+ [cytosol] + K+ [cytosol] -> Zn2+ [cytosol] + H+ [extracellular space] + K+ [extracellular space]. ZN2t4, no gene assigned.
- H2O [cytosol] + ATP [cytosol] + Cu2+ [extracellular space] -> ADP [cytosol] + Phosphate [cytosol] + Cu2+ [cytosol] + H+ [cytosol]. Copper transport via ABC system, encoded by STURON_RS02340 and STURON_RS03475.
- H2O [cytosol] + ATP [cytosol] + Cu2+ [cytosol] -> ADP [cytosol] + Phosphate [cytosol] + Cu2+ [extracellular space] + H+ [cytosol]. Copper-transporting ATPase (EC 3.6.3.-, 3.6.3.4, 3.A.3.-.-), encoded by STURON_RS02340 and STURON_RS03475.

Genes: STURON_RS02340, STURON_RS03475, STURON_RS01335, STURON_RS02375, STURON_RS02915, STURON_RS01325, STURON_RS02365, STURON_RS02925, STURON_RS02370, STURON_RS01330, STURON_RS02920, STURON_RS01340, STURON_RS02380, STURON_RS00525, STURON_RS02160, STURON_RS03645, STURON_RS00735, STURON_RS00640